Pathway: Nucleotide excision repair - Sphingopyxis sp. BSN-002
KEGG pathway spbs03420
Organism: Sphingopyxis sp. BSN-002 (Prokaryotes > Bacteria > Alphaproteobacteria > Sphingopyxis)
Genes are placed on KEGG's reference pathway by orthology. The organism may not use every step.
Class: Genetic Information Processing > Replication and repair

[Genes]
  mfd (L7H23_16415): (GenBank) transcription-repair coupling factor [K03723; EC 5.6.2.4]
  uvrA (L7H23_00060): (GenBank) excinuclease ABC subunit UvrA [K03701]
  uvrB (L7H23_17830): (GenBank) excinuclease ABC subunit UvrB [K03702]
  uvrC (L7H23_01795): (GenBank) excinuclease ABC subunit UvrC [K03703]
  L7H23_01935: UvrD-helicase domain-containing protein [K03657; EC 5.6.2.4]
  polA (L7H23_16085): (GenBank) DNA polymerase I [K02335; EC 2.7.7.7]
  ligA (L7H23_13965): (GenBank) NAD-dependent DNA ligase LigA [K01972; EC 6.5.1.2]
